Phosphonate and phosphinate metabolism in Escherichia coli 'BL21-Gold(DE3)pLysS AG'
Subsystem of Path2Models BMID000000141637, a genome-scale metabolic model of Escherichia coli 'BL21-Gold(DE3)pLysS AG'. It holds 6 reactions and 9 genes.
The model assigns no subsystems; reactions are grouped by the KEGG pathway of their KEGG reaction, so a group may be only a fragment of its pathway. Arrows are two-way because the pipeline did not curate directions.

- H2O + hydrogen phosphonatoacetate(2-) ⇌ H(+) + acetate + phosphate in the intracellular. Phosphonoacetate phosphonohydrolase (EC 3.11.1.2), encoded by ECBD_3923.
- H(+) + CoA + N-acetyl demethylphosphinothricin ⇌ acetyl-CoA(4-) + demethyl-phosphinothricin in the intracellular. acetyl-CoA:demethylphosphinothricin N-acetyltransferase (EC 2.3.1.-), encoded by ECBD_2191.
- H(+) + methylphosphonate + ATP ⇌ alpha-D-ribose 1-methylphosphonate 5-triphosphate + adenine in the intracellular. RXN0-6732.c (EC 2.7.8.37), encoded by ECBD_3929 or ECBD_3930 or ECBD_3931 or ECBD_3934.
- 2 H(+) + diphosphate(3-) + alpha-D-ribose 1-methylphosphonate 5-phosphate ⇌ alpha-D-ribose 1-methylphosphonate 5-triphosphate + H2O in the intracellular. RXN0-6733.c (EC 3.6.1.63), encoded by ECBD_3935.
- alpha-D-ribose 1-methylphosphonate 5-phosphate ⇌ kegg_C20440 + methane in the intracellular. alpha-D-Ribose 1-methylphosphonate 5-phosphate <=> alpha-D-Ribose-1,2-cyclic-phosphate-5-phosphate + Methane (EC 4.7.1.1), encoded by ECBD_3932.
- kegg_C20440 + H2O ⇌ alpha-D-ribose 1,5-bisphosphate in the intracellular. alpha-D-Ribose-1,2-cyclic-phosphate-5-phosphate + H2O <=> D-Ribose 1,5-bisphosphate (EC 3.1.4.55), encoded by ECBD_3938.

Genes: ECBD_3923, ECBD_2191, ECBD_3929, ECBD_3930, ECBD_3931, ECBD_3934, ECBD_3935, ECBD_3932, ECBD_3938